Pathway: Degradation of aromatic compounds - Thermus antranikianii
KEGG pathway tant01220
Organism: Thermus antranikianii (Prokaryotes > Bacteria > Deinococcota > Thermus)
Projected from a reference pathway through KEGG orthologs, so not all of it need apply to this organism.
Class: Pathway map

[Homoprotocatechuate degradation, homoprotocatechuate => 2-oxohept-3-enedioate (module M00533, partly present)]
1. 3,4-Dihydroxyphenylacetate => 2-Hydroxy-5-carboxymethylmuconate semialdehyde. Reaction R03303. No gene is listed for this step.
2. 2-Hydroxy-5-carboxymethylmuconate semialdehyde => 5-Carboxymethyl-2-hydroxymuconate. 2-Hydroxy-5-carboxymethylmuconate semialdehyde + NAD+ + H2O <=> 5-Carboxymethyl-2-hydroxymuconate + NADH + H+ (R04418, EC 1.2.1.60). Catalysed by 5-carboxymethyl-2-hydroxymuconic-semialdehyde dehydrogenase: hpaE (KNN15_10280).
3. 5-Carboxymethyl-2-hydroxymuconate => 5-Carboxy-2-oxohept-3-enedioate. Reaction R04379. No gene is listed for this step.
4. 5-Carboxy-2-oxohept-3-enedioate => 2-Hydroxyhepta-2,4-dienedioate. 5-Carboxy-2-oxohept-3-enedioate <=> 2-Hydroxyhepta-2,4-dienedioate + CO2 (R04380, EC 4.1.1.68). Catalysed by 5-oxopent-3-ene-1,2,5-tricarboxylate decarboxylase / 2-hydroxyhepta-2,4-diene-1,7-dioate isomerase: KNN15_10275.
5. 2-Hydroxyhepta-2,4-dienedioate => 2-Oxohept-3-enedioate. 2-Oxohept-3-enedioate <=> 2-Hydroxyhepta-2,4-dienedioate (R04134, EC 5.3.3.-). Catalysed by 5-oxopent-3-ene-1,2,5-tricarboxylate decarboxylase / 2-hydroxyhepta-2,4-diene-1,7-dioate isomerase: KNN15_10275.

[Further reactions]
- 2-Hydroxymuconate semialdehyde => 2-Hydroxymuconate. 2-Hydroxymuconate semialdehyde + NAD+ + H2O <=> 2-Hydroxymuconate + NADH + H+ (R02762, EC 1.2.1.85). Catalysed by aminomuconate-semialdehyde/2-hydroxymuconate-6-semialdehyde dehydrogenase: KNN15_10830.
- 2-Hydroxymuconate <=> gamma-Oxalocrotonate (R03966, EC 5.3.2.6). Catalysed by 4-oxalocrotonate tautomerase: KNN15_10820.
- 2-Hydroxy-2,4-pentadienoate => 4-Hydroxy-2-oxopentanoate. 2-Hydroxy-2,4-pentadienoate + H2O <=> 4-Hydroxy-2-oxopentanoate (R02601, EC 4.2.1.80). Catalysed by 2-keto-4-pentenoate hydratase: KNN15_10835.
- 4-Hydroxy-2-oxopentanoate => Pyruvate + Acetaldehyde. Acetaldehyde + Pyruvate <=> 4-Hydroxy-2-oxopentanoate (R00750, EC 4.1.3.39). Catalysed by 4-hydroxy 2-oxovalerate aldolase: dmpG (KNN15_10815).
- Acetaldehyde => Acetyl-CoA. Acetaldehyde + CoA + NAD+ <=> Acetyl-CoA + NADH + H+ (R00228, EC 1.2.1.10). Catalysed by acetaldehyde dehydrogenase: KNN15_10810.
- 2-Hydroxy-5-methyl-cis,cis-muconic semialdehyde => 2-Hydroxy-5-methyl-cis,cis-muconate. 2-Hydroxy-5-methyl-cis,cis-muconic semialdehyde + NAD+ + H2O <=> 2-Hydroxy-5-methyl-cis,cis-muconate + NADH + H+ (R05353, EC 1.2.1.85). Catalysed by aminomuconate-semialdehyde/2-hydroxymuconate-6-semialdehyde dehydrogenase: KNN15_10830.
- 2-Hydroxy-5-methyl-cis,cis-muconate <=> 2-Oxo-5-methyl-cis-muconate (R05389, EC 5.3.2.6). Catalysed by 4-oxalocrotonate tautomerase: KNN15_10820.
- trans-Cinnamate => cis-3-(3-Carboxyethenyl)-3,5-cyclohexadiene-1,2-diol. trans-Cinnamate + Oxygen + NADH + H+ <=> cis-3-(3-Carboxyethenyl)-3,5-cyclohexadiene-1,2-diol + NAD+ (R06783, EC 1.14.12.19). Catalysed by 3-phenylpropionate/trans-cinnamate dioxygenase ferredoxin component: KNN15_06175.
- 2-Oxo-2,3-dihydrofuran-5-acetate => 3-Oxoadipate. 2-Oxo-2,3-dihydrofuran-5-acetate + H2O <=> 3-Oxoadipate (R02991, EC 3.1.1.24). Catalysed by 3-oxoadipate enol-lactonase: KNN15_09545.
- 2-Carboxy-2,5-dihydro-5-oxofuran-2-acetate => 2-Oxo-2,3-dihydrofuran-5-acetate. 2-Carboxy-2,5-dihydro-5-oxofuran-2-acetate <=> 2-Oxo-2,3-dihydrofuran-5-acetate + CO2 (R03470, EC 4.1.1.44). Catalysed by 4-carboxymuconolactone decarboxylase: KNN15_02435.
- 4-Hydroxybenzoate => 3,4-Dihydroxybenzoate. 4-Hydroxybenzoate + Oxygen + NADPH + H+ <=> 3,4-Dihydroxybenzoate + NADP+ + H2O (R01298, EC 1.14.13.2). Catalysed by p-hydroxybenzoate 3-monooxygenase: KNN15_10755.
- Phenol => 4-Hydroxybenzoate. 4-Hydroxybenzoate <=> Phenol + CO2 (R01238, EC 4.1.1.61). Catalysed by flavin prenyltransferase: KNN15_05055.
- 4-Hydroxyphenylacetate => 3,4-Dihydroxyphenylacetate. 4-Hydroxyphenylacetate + Oxygen + NADH + H+ <=> 3,4-Dihydroxyphenylacetate + NAD+ + H2O (R02698, EC 1.14.14.9). Catalysed by 4-hydroxyphenylacetate 3-monooxygenase: hpaB (KNN15_10285); flavin reductase (NADH): KNN15_10290.
- Phenylpropanoate => cis-3-(Carboxy-ethyl)-3,5-cyclo-hexadiene-1,2-diol. Phenylpropanoate + Oxygen + NADH + H+ <=> cis-3-(Carboxy-ethyl)-3,5-cyclo-hexadiene-1,2-diol + NAD+ (R06782, EC 1.14.12.19). Catalysed by 3-phenylpropionate/trans-cinnamate dioxygenase ferredoxin component: KNN15_06175.
